One subsystem of SRR9220408.asm1 (Gibbons-Lab/2021_microbiome_course_data), a genome-scale metabolic model of an organism or community that the file does not name: 22 reactions and 24 genes.
The model file names no subsystems; reactions are grouped by the subsystem or pathway that their identifiers have in BiGG, VMH, KEGG or MetaCyc, so a group may be only a fragment of its pathway.

- D-Erythrose 4-phosphate + H2O + Phosphoenolpyruvate → 2-Dehydro-3-deoxy-D-arabino-heptonate 7-phosphate + Phosphate in the cytosol. 3-deoxy-D-arabino-heptulosonate 7-phosphate synthetase (EC 2.5.1.54), encoded by k141_26_104 or k141_26_105. Rhea 14717, 14718; KEGG R01826; MetaNetX MNXR97218.
- 2-Dehydro-3-deoxy-D-arabino-heptonate 7-phosphate → 3-Dehydroquinate + Phosphate in the cytosol. 3-dehydroquinate synthase (EC 4.2.3.4), encoded by k141_44_94. Rhea 21968, 21969; KEGG R03083; MetaNetX MNXR97447.
- 3-Dehydroquinate → 3-Dehydroshikimate + H2O in the cytosol. 3-dehydroquinate dehydratase, irreversible (EC 4.2.1.10), encoded by k141_38_11 or k141_44_94 or k141_44_95. Rhea 21096, 21097; KEGG R03084; MetaNetX MNXR97449.
- 3-Dehydroshikimate + H+ + NADPH ⇌ NADP+ + Shikimate in the cytosol. Shikimate dehydrogenase (EC 1.1.1.25, 1.1.1.282), encoded by k141_15_56 or k141_44_94. Rhea 17737, 17738; KEGG R02413; MetaNetX MNXR104378.
- ATP + Shikimate → ADP + H+ + Shikimate 5-phosphate in the cytosol. Shikimate kinase (EC 2.7.1.71), encoded by k141_44_94. Rhea 13121, 13122; KEGG R02412; MetaNetX MNXR104379.
- Phosphoenolpyruvate + Shikimate 5-phosphate ⇌ 5-O-(1-Carboxyvinyl)-3-phosphoshikimate + Phosphate in the cytosol. 3-phosphoshikimate 1-carboxyvinyltransferase (EC 2.5.1.19), encoded by k141_24_24 or k141_44_94. Rhea 21256, 21257; KEGG R03460; MetaNetX MNXR103226.
- 5-O-(1-Carboxyvinyl)-3-phosphoshikimate → Chorismate + Phosphate in the cytosol. Chorismate synthase (EC 4.2.3.5), encoded by k141_44_93. Rhea 21020, 21021; KEGG R01714; MetaNetX MNXR96709.
- Chorismate + L-Glutamine → Anthranilate + L-Glutamate + H+ + Pyruvate in the cytosol. Anthranilate synthase (EC 4.1.3.27), encoded by k141_19_20 or k141_8_15 or (k141_19_20 and k141_8_15) or (k141_53_38 and k141_8_15). Rhea 21732, 21733; KEGG R00986; MetaNetX MNXR95843.
- Anthranilate + 5-Phospho-alpha-D-ribose 1-diphosphate → Diphosphate + N-(5-Phospho-D-ribosyl)anthranilate in the cytosol. Anthranilate phosphoribosyltransferase (EC 2.4.2.18), encoded by k141_19_20 or k141_53_38 or k141_8_15. Rhea 11768, 11769; KEGG R01073; MetaNetX MNXR95842.
- N-(5-Phospho-D-ribosyl)anthranilate → 1-(2-Carboxyphenylamino)-1-deoxy-D-ribulose 5-phosphate in the cytosol. Phosphoribosylanthranilate isomerase (irreversible) (EC 5.3.1.24), encoded by k141_1_96. Rhea 21540, 21541; KEGG R03509; MetaNetX MNXR103156.
- 1-(2-Carboxyphenylamino)-1-deoxy-D-ribulose 5-phosphate + H+ → C'-(3-Indolyl)-glycerol 3-phosphate + CO2 + H2O in the cytosol. Indole-3-glycerol-phosphate synthase (EC 4.1.1.48), encoded by k141_19_20 or k141_37_5. Rhea 23476, 23477; KEGG R03508; MetaNetX MNXR100814.
- C'-(3-Indolyl)-glycerol 3-phosphate + L-Serine → Glyceraldehyde 3-phosphate + H2O + L-Tryptophan in the cytosol. Tryptophan synthase (indoleglycerol phosphate) (EC 4.2.1.20), encoded by k141_37_5 or k141_37_6 or (k141_37_5 and k141_37_6). Rhea 10532, 10533; KEGG R02722; MetaNetX MNXR104343.
- C'-(3-Indolyl)-glycerol 3-phosphate → Glyceraldehyde 3-phosphate + Indole in the cytosol. Tryptophan synthase (indoleglycerol phosphate) (EC 4.1.2.8, 4.2.1.20), encoded by k141_37_5 or k141_37_6 or (k141_37_5 and k141_37_6). Rhea 14081, 14082; KEGG R02340; MetaNetX MNXR99889.
- Indole + L-Serine → H2O + L-Tryptophan in the cytosol. Tryptophan synthase (indole) (EC 4.2.1.122, 4.2.1.20), encoded by k141_37_5 or (k141_37_5 and k141_37_6). Rhea 26434, 26435; KEGG R00674; MetaNetX MNXR104946.
- 2-Oxoglutarate + L-Phenylalanine ⇌ L-Glutamate + Phenylpyruvate in the cytosol. Phenylalanine transaminase (EC 2.6.1.1, 2.6.1.5, 2.6.1.57, 2.6.1.9), encoded by k141_14_20 or k141_15_48 or k141_38_48 or k141_57_5 or k141_66_14 or k141_68_21. Rhea 25152, 25153; KEGG R00694; MetaNetX MNXR126234.
- 2-Oxoglutarate + L-Tyrosine ⇌ 3-(4-Hydroxyphenyl)pyruvate + L-Glutamate in the cytosol. Tyrosine transaminase (EC 2.6.1.1, 2.6.1.5, 2.6.1.57, 2.6.1.9), encoded by k141_14_20 or k141_15_48 or k141_38_48 or k141_57_5 or k141_68_21. Rhea 15093, 15094; KEGG R00734; MetaNetX MNXR105000.
- 3-(4-Hydroxyphenyl)pyruvate + L-Glutamate → 2-Oxoglutarate + L-Tyrosine in the cytosol. Tyrosine transaminase  irreversible (EC 2.6.1.1, 2.6.1.5, 2.6.1.57, 2.6.1.9), encoded by k141_38_48 or k141_66_14. Rhea 15093, 15094; KEGG R00734; MetaNetX MNXR105000.
- Chorismate → Prephenate in the cytosol. Chorismate mutase (EC 5.4.99.5), encoded by k141_26_22. Rhea 13897, 13898; KEGG R01715; MetaNetX MNXR96708.
- NAD+ + Prephenate → 3-(4-Hydroxyphenyl)pyruvate + CO2 + NADH in the cytosol. Prephenate dehydrogenase (EC 1.3.1.12), encoded by k141_1_4 or k141_26_22. Rhea 13869, 13870; KEGG R01728; MetaNetX MNXR103121.
- H+ + Prephenate → CO2 + H2O + Phenylpyruvate in the cytosol. Prephenate dehydratase (EC 4.2.1.51, 4.2.1.91), encoded by k141_1_5. Rhea 21648, 21649; KEGG R01373; MetaNetX MNXR126086.
- H+ + Indolepyruvate ⇌ CO2 + Indole 3 acetaldehyde in the cytosol. Indole 3 pyruvate decarboxylase (EC 4.1.1.43, 4.1.1.74), no gene assigned. Rhea 18017, 18018; KEGG R01974; MetaNetX MNXR100837.
- H2O + Indole 3 acetaldehyde + NADP+ → 2 H+ + Indole 3 acetate + NADPH in the cytosol. Aldehyde dehydrogenase  indole 3 acetaldehyde  NADP (EC 1.2.1.5), encoded by k141_66_33. MetaNetX MNXR95746.

Genes: k141_66_33, k141_19_20, k141_53_38, k141_8_15, k141_26_22, k141_44_93, k141_26_104, k141_26_105, k141_44_94, k141_38_11, k141_44_95, k141_37_5, k141_14_20, k141_15_48, k141_38_48, k141_57_5, k141_66_14, k141_68_21, k141_1_4, k141_1_5, k141_1_96, k141_24_24, k141_15_56, k141_37_6

Subsystem: Tyrosine, Tryptophan, and Phenylalanine Metabolism